One subsystem of NT5001 (franciscozorrilla/melanie_screen_GEMs), a genome-scale metabolic model of an organism or community that the file does not name: 3 reactions and 2 genes.
The model file names no subsystems; reactions are grouped by the subsystem or pathway that their identifiers have in BiGG, VMH, KEGG or MetaCyc, so a group may be only a fragment of its pathway.

reaction | equation | compartment | EC | gene rule | PMID
HPA permease | H+ [periplasm] + 3 Hydroxyphenylacetic acid [periplasm] -> H+ [cytosol] + 3 Hydroxyphenylacetic acid [cytosol] | several | - | - | -
HPA monooxygenase | H+ + NADH + O2 + 3 Hydroxyphenylacetic acid -> H2O + NAD+ + 3-4-Dihydroxyphenylacetate | cytosol | 1.14.14.9 | NZ_AP025240_1_3963 | -
Phenylacetic acid transport via outer membrane porin | Phenylacetic acid [extracellular space] <-> Phenylacetic acid [periplasm] | several | - | NZ_AP025240_1_2281 | -

Genes: NZ_AP025240_1_3963, NZ_AP025240_1_2281

Subsystem: Aromatic Acid Breakdown